One subsystem of SGB_006 (petemeng/metagenomics-best-practices), a genome-scale metabolic model of an organism or community that the file does not name: 16 reactions and 17 genes.

reaction | equation | compartment | EC | gene rule | PMID
(S)-malate:NAD+ oxidoreductase (decarboxylating) | NAD + L-Malate -> CO2 + Pyruvate + NADH | cytosol | 1.1.1.38 | SGB_006__k141_12191_13 or SGB_006__k141_3894_7 | -
(S)-Malate:NADP+ oxidoreductase(oxaloacetate-decarboxylating) | NADP + L-Malate -> CO2 + Pyruvate + NADPH | cytosol | 1.1.1.40 | SGB_006__k141_3894_7 | -
(S)-malate:NAD+ oxidoreductase | NAD + L-Malate <-> H+ + NADH + Oxaloacetate | cytosol | 1.1.1.37 | SGB_006__k141_56381_1 | -
oxaloacetate carboxy-lyase (pyruvate-forming) | H+ + Oxaloacetate -> CO2 + Pyruvate | cytosol | 1.1.1.38 | SGB_006__k141_12191_13 or SGB_006__k141_14946_10 or SGB_006__k141_33522_3 or SGB_006__k141_3894_7 or SGB_006__k141_41651_2 or SGB_006__k141_901_4 | -
ATP:oxaloacetate carboxy-lyase (transphosphorylating;phosphoenolpyruvate-forming) | ATP + Oxaloacetate <-> CO2 + ADP + Phosphoenolpyruvate | cytosol | 4.1.1.49 | SGB_006__k141_27057_5 | -
2-phospho-D-glycerate hydro-lyase (phosphoenolpyruvate-forming) | 2-Phospho-D-glycerate <-> H2O + Phosphoenolpyruvate | cytosol | 4.2.1.11 | SGB_006__k141_33055_3 | -
D-glucose-6-phosphate aldose-ketose-isomerase | D-glucose-6-phosphate <-> D-fructose-6-phosphate | cytosol | 5.3.1.9 | SGB_006__k141_396_6 | -
beta-D-Glucose 6-phosphate ketol-isomerase | beta-D-Glucose 6-phosphate <-> D-fructose-6-phosphate | cytosol | 5.3.1.9 | SGB_006__k141_396_6 | -
D-glyceraldehyde-3-phosphate aldose-ketose-isomerase | Glyceraldehyde3-phosphate <-> Glycerone-phosphate | cytosol | 5.3.1.1 | SGB_006__k141_37410_3 | -
D-Glyceraldehyde-3-phosphate:NAD+ oxidoreductase(phosphorylating) | Phosphate + NAD + Glyceraldehyde3-phosphate <-> H+ + NADH + 1,3-Bisphospho-D-glycerate | cytosol | 1.2.1.12 | SGB_006__k141_47275_2 or SGB_006__k141_47463_2 or SGB_006__k141_50291_2 or SGB_006__k141_56210_2 | -
ATP:3-phospho-D-glycerate 1-phosphotransferase | ATP + 3-Phosphoglycerate <-> ADP + 1,3-Bisphospho-D-glycerate | cytosol | 2.7.2.3 | SGB_006__k141_56210_1 | -
2-Phospho-D-glycerate 2,3-phosphomutase | 2-Phospho-D-glycerate <-> 3-Phosphoglycerate | cytosol | 5.4.2.12 | SGB_006__k141_2477_2 | -
alpha-D-Glucose 6-phosphate ketol-isomerase | D-glucose-6-phosphate <-> beta-D-Glucose 6-phosphate | cytosol | 5.3.1.9 | SGB_006__k141_396_6 | -
3-(3,5-Diiodo-4-hydroxyphenyl)lactate:NAD+ oxidoreductase | NAD + 3-(3,5-Diiodo-4-hydroxyphenyl)lactate <-> H+ + NADH + 3,5-Diiodo-4-hydroxyphenylpyruvate | cytosol | 1.1.1.37 | SGB_006__k141_56381_1 | -
3-Phospho-D-erythronate hydro-lyase | 3-Phospho-D-erythronate <-> H2O + Phosphoenol-4-deoxy-3-tetrulosonate | cytosol | 4.2.1.11 | SGB_006__k141_33055_3 | -
alpha-D-Glucose 6-phosphate ketol-isomerase | 6-O-phosphonato-alpha-D-glucopyranose <-> 6-O-phosphonato-beta-D-fructofuranose | cytosol | 5.3.1.9 | SGB_006__k141_396_6 | -

Subsystem: gluconeogenesis I